AGORA2 Campylobacter jejuni subsp jejuni CF93 6: Glycine, serine, alanine, and threonine metabolism
Organism: Campylobacter jejuni subsp jejuni CF93 6
14 reactions and 25 genes.

1. O3-Acetyl-L-serine acetate-lyase (adding 3,4-dihydroxypyridin-1-yl) (ALSAR)
   3,4-Dihydroxypyridine + O-Acetyl-L-serine ⇌ 3-(3,4-Dihydroxypyridin-1-yl)-L-alanine + Acetate + 2 H+  (cytosol)
   Genes: WP_002852665.1 or CJJCF936_RS01660

2. aspartate kinase, irreversible (ASPKi)
   L-aspartate + ATP → 4-Phospho-L-aspartate + ADP  (cytosol)
   Genes: CJJCF936_RS03775 or (CJJCF936_RS04810 or WP_002851801.1)

3. aspartate-semialdehyde dehydrogenase (ASAD), EC 1.2.1.11
   L-Aspartate 4-semialdehyde + NADP+ + phosphate ⇌ 4-Phospho-L-aspartate + H+ + NADPH  (cytosol)
   Genes: (CJJCF936_RS01205 or WP_002852931.1) or (CJJCF936_RS01205 or WP_002852931.1)

4. choline dehydrogenase (CHOLD), EC 1.1.1.-, 1.1.1.1
   Choline + NAD+ → betaine aldehyde + H+ + NADH  (cytosol)
   Genes: CJJCF936_RS06210 or WP_002864264.1

5. glycine cleavage complex (GCCb), EC 2.1.2.10
   S-Aminomethyldihydrolipoylprotein + 5,6,7,8-Tetrahydrofolate → Dihydrolipolprotein + 5,10-Methylenetetrahydrofolate + Ammonium  (cytosol)
   Genes: CJJCF936_RS04955 or WP_002851620.1

6. Glycine Hydroxymethyltransferase, Reversible (GHMT2r), EC 2.1.2.1
   L-serine + 5,6,7,8-Tetrahydrofolate ⇌ Glycine + H2O + 5,10-Methylenetetrahydrofolate  (cytosol)
   Genes: CJJCF936_RS08000 or WP_002858710.1

7. homoserine dehydrogenase (NADH) (HSDx), EC 1.1.1.3
   L-homoserine + NAD+ ⇌ L-Aspartate 4-semialdehyde + H+ + NADH  (cytosol)
   Genes: (WP_002851705.1 or CJJCF936_RS05145) or (WP_002851705.1 or CJJCF936_RS05145)

8. homoserine dehydrogenase (NADPH) (HSDy), EC 1.1.1.3
   L-homoserine + NADP+ ⇌ L-Aspartate 4-semialdehyde + H+ + NADPH  (cytosol)
   Genes: (CJJCF936_RS05145 or WP_002851705.1) or (CJJCF936_RS05145 or WP_002851705.1)

9. homoserine kinase (HSK), EC 2.7.1.39
   ATP + L-homoserine → ADP + H+ + O-phosphonato-L-homoserine(2-)  (cytosol)
   Genes: CJJCF936_RS05210 or WP_002851909.1

10. Threonine Synthase (THRS), EC 4.2.3.1
   H2O + O-phosphonato-L-homoserine(2-) → phosphate + L-threonine  (cytosol)
   Genes: CJJCF936_RS02315 or WP_002852451.1

11. L-Threonine Deaminase (THRD_L), EC 4.3.1.19
   L-threonine → 2-Oxobutanoate + Ammonium  (cytosol)
   Genes: CJJCF936_RS02390

12. 3-Phospho-D-glycerateNAD+ 2-oxidoreductase (PGCDr), EC 1.1.1.95
   3-Phospho-D-glycerate + NAD+ ⇌ 3-phosphonatooxypyruvate(3-) + H+ + NADH  (cytosol)
   Genes: WP_002852643.1 or CJJCF936_RS02675

13. Phosphoserine Transaminase (PSERT), EC 2.6.1.52
   3-phosphonatooxypyruvate(3-) + L-glutamate → 2-Oxoglutarate + O-Phospho-L-serine  (cytosol)
   Genes: CJJCF936_RS08375

14. Phosphoserine Phosphatase (L-Serine) (PSP_L), EC 3.1.3.3
   H2O + O-Phospho-L-serine → phosphate + L-serine  (cytosol)
   Genes: CJJCF936_RS04545 or CJJCF936_RS04470